One subsystem of KBase model GCF_000512205.2, a genome-scale metabolic model of Sphingomonas sanxanigenens DSM 19645 = NX02: 19 reactions and 18 genes.
The model file names no subsystems; reactions are grouped by the subsystem or pathway that their identifiers have in BiGG, VMH, KEGG or MetaCyc, so a group may be only a fragment of its pathway.

1. ATP:shikimate 3-phosphotransferase, EC 2.7.1.71
   ATP + Shikimate ⇌ ADP + H+ + 3-phosphoshikimate  (cytosol)
   Genes: NX02_RS10245

2. Phosphoenolpyruvate:3-phosphoshikimate 5-O-(1-carboxyvinyl)-transferase, EC 2.5.1.19
   Phosphoenolpyruvate + 3-phosphoshikimate ⇌ Phosphate + 5-O--1-Carboxyvinyl-3-phosphoshikimate  (cytosol)
   Genes: NX02_RS17140

3. 5-O-(1-Carboxyvinyl)-3-phosphoshikimate phosphate-lyase (chorismate-forming), EC 4.2.3.5
   5-O--1-Carboxyvinyl-3-phosphoshikimate → Phosphate + Chorismate  (cytosol)
   Genes: NX02_RS26425

4. Chorismate pyruvate-lyase (amino-accepting), EC 4.1.3.27
   L-Glutamine + Chorismate → Pyruvate + L-Glutamate + H+ + Anthranilate  (cytosol)
   Genes: NX02_RS17020 and NX02_RS26080

5. N-(5-Phospho-D-ribosyl)anthranilate:pyrophosphate phosphoribosyl-transferase, EC 2.4.2.18
   Anthranilate + PRPP → PPi + H+ + N-5-phosphoribosyl-anthranilate  (cytosol)
   Genes: NX02_RS26075

6. N-(5-Phospho-beta-D-ribosyl)anthranilate ketol-isomerase, EC 5.3.1.24
   N-5-phosphoribosyl-anthranilate ⇌ 1-(2-carboxyphenylamino)-1-deoxyribulose 5-phosphate  (cytosol)
   Genes: NX02_RS11065

7. 1-(2-Carboxyphenylamino)-1-deoxy-D-ribulose-5-phosphate carboxy-lyase(cyclizing), EC 4.1.1.48
   H+ + 1-(2-carboxyphenylamino)-1-deoxyribulose 5-phosphate → H2O + CO2 + Indoleglycerol phosphate  (cytosol)
   Genes: NX02_RS26070

8. (1S,2R)-1-C-(indol-3-yl)glycerol 3-phosphate D-glyceraldehyde-3-phosphate-lyase, EC 4.1.2.8, 4.2.1.20
   Indoleglycerol phosphate ⇌ Glyceraldehyde3-phosphate + indol  (cytosol)
   Genes: NX02_RS11070 and NX02_RS11075

9. L-serine hydro-lyase (adding indole; L-tryptophan-forming), EC 4.2.1.122, 4.2.1.20
   L-Serine + indol → H2O + L-Tryptophan  (cytosol)
   Genes: NX02_RS11070 and NX02_RS11075

10. chorismate pyruvate-lyase (amino-accepting; anthranilate-forming), EC 4.1.3.27
   NH3 + Chorismate → H2O + Pyruvate + H+ + Anthranilate  (cytosol)
   Genes: NX02_RS17020 and NX02_RS26080

11. Chorismate pyruvatemutase, EC 5.4.99.5
   Chorismate → Prephenate  (cytosol)

12. Prephenate:NAD+ oxidoreductase(decarboxylating), EC 1.3.1.12
   NAD + Prephenate → NADH + CO2 + p-hydroxyphenylpyruvate  (cytosol)
   Genes: NX02_RS07085

13. Prephenate:NADP+ oxidoreductase(decarboxylating), EC 1.3.1.13
   NADP + Prephenate → NADPH + CO2 + p-hydroxyphenylpyruvate  (cytosol)
   Genes: NX02_RS07085

14. prephenate hydro-lyase (decarboxylating; phenylpyruvate-forming), EC 4.2.1.51, 4.2.1.91
   H+ + Prephenate → H2O + CO2 + Phenylpyruvate  (cytosol)
   Genes: NX02_RS23650

15. L-arogenate:2-oxoglutarate aminotransferase, EC 2.6.1.57, 2.6.1.78
   Oxaloacetate + Pretyrosine ⇌ L-Aspartate + Prephenate  (cytosol)
   Genes: NX02_RS07080

16. Shikimate:NADP+ 3-oxidoreductase, EC 1.1.1.25, 1.1.1.282
   NADP + Shikimate ⇌ NADPH + H+ + 3-Dehydroshikimate  (cytosol)
   Genes: NX02_RS24460 or NX02_RS16940

17. Phosphoenolpyruvate:D-erythrose-4-phosphate C-(1-carboxyvinyl)transferase (phosphate hydrolysing, 2-carboxy-2-oxoethyl-forming), EC 2.5.1.54, 4.1.2.15
   H2O + Phosphoenolpyruvate + D-Erythrose4-phosphate → Phosphate + DAHP  (cytosol)
   Genes: NX02_RS10405

18. 2-Dehydro-3-deoxy-D-arabino-heptonate 7-phosphate phosphate-lyase (cyclyzing), EC 4.2.3.4
   DAHP → Phosphate + 5-Dehydroquinate  (cytosol)
   Genes: NX02_RS10240

19. 3-Dehydroquinate hydro-lyase, EC 4.2.1.10
   5-Dehydroquinate → H2O + 3-Dehydroshikimate  (cytosol)
   Genes: NX02_RS06320

Subsystem: Phenylalanine, tyrosine and tryptophan biosynthesis